One subsystem of 1461580.3 (emmamglass/ProbioticsAndWomensHealth), a genome-scale metabolic model of Neobacillus jeddahensis: 36 reactions.
The model file names no subsystems; reactions are grouped by the subsystem or pathway that their identifiers have in BiGG, VMH, KEGG or MetaCyc, so a group may be only a fragment of its pathway.

1. Light_rxn_2
   3 Phosphate [extracellular] + 14 H+ [extracellular] + 3 ADP [cytosol] <=> 3 H2O [cytosol] + 3 ATP [cytosol] + 11 H+ [cytosol]

2. Nonpolar-Amino-Acid-Transporting Atpase, EC 3.6.3.22
   L-Valine [extracellular] + H2O [extracellular] + ATP [cytosol] => ADP [cytosol] + Phosphate [cytosol] + H+ [cytosol] + L-Valine [cytosol]

3. Phosphate-Transporting Atpase, EC 3.6.3.27, 3.A.1.7.-, 7.3.2.1
   H2O [extracellular] + Phosphate [extracellular] + ATP [cytosol] => ADP [cytosol] + 2 Phosphate [cytosol] + H+ [cytosol]

4. Abc-Type Manganese Permease Complex, EC 3.6.3.35, 3.A.1.15.-, 7.2.2.c
   Mn2+ [extracellular] + H2O [extracellular] + ATP [cytosol] <=> Mn2+ [cytosol] + ADP [cytosol] + Phosphate [cytosol] + H+ [cytosol]

5. sulfate transport exchange via proton symport
   Sulfite [extracellular] + H+ [extracellular] <=> H+ [cytosol] + Sulfite [cytosol]

6. JM_Cre_733
   Oxaloacetate [extracellular] + Citrate [extracellular] + H+ [extracellular] <=> Oxaloacetate [cytosol] + H+ [cytosol] + Citrate [cytosol]

7. calcium efflux  via ABC system, EC 3.6.3.-, 3.6.3.8, 7.2.2.h
   Ca2+ [extracellular] + H2O [extracellular] + ATP [cytosol] <=> Ca2+ [cytosol] + ADP [cytosol] + Phosphate [cytosol] + H+ [cytosol]

8. Cotransport of L-methionine and H+
   2 L-Methionine [extracellular] + 2 H+ [extracellular] <=> 2 L-Methionine [cytosol] + 2 H+ [cytosol]

9. Chloride/Proton Antiport
   2 Cl- [extracellular] + H+ [extracellular] <=> H+ [cytosol] + 2 Cl- [cytosol]

10. Light_rxn_1
   2 NADPH [cytosol] + O2 [cytosol] + 14 H+ [cytosol] => 2 H2O [extracellular] + 2 NADP [cytosol] + 12 H+ [extracellular]

11. TRANS-RXN-227.cm
   Citrulline [extracellular] <=> Citrulline [cytosol]

12. rxn43341_c, EC 7.2.4.2
   Oxaloacetate [extracellular] + H+ [extracellular] + 2 Na+ [extracellular] <=> CO2 [cytosol] + Pyruvate [cytosol] + 2 Na+ [cytosol]

13. Quinolinate reversible mitochondrial transport
   Quinolinate [extracellular] <=> Quinolinate [cytosol]

14. Biotin ABC transporter
   BIOT [extracellular] + H2O [extracellular] + ATP [cytosol] => ADP [cytosol] + Phosphate [cytosol] + H+ [cytosol] + BIOT [cytosol]

15. Sulfite Reductase (methylmenaquinone)
   3 methymenaquinol 7 [extracellular] + Sulfite [extracellular] <=> 3 methylmenaquinone 7 [cytosol] + 3 H2O [cytosol] + H2S [cytosol]

16. Tetrathionate Reductase
   Tetrathionate [extracellular] + methymenaquinol 7 [extracellular] <=> 2 H2S2O3 [cytosol] + methylmenaquinone 7 [cytosol]

17. Cotransport of L-leucine and H+
   2 H+ [extracellular] + 2 L-Leucine [extracellular] <=> 2 H+ [cytosol] + 2 L-Leucine [cytosol]

18. Mg2+-Importing Atpase, EC 3.6.3.2, 7.2.2.m
   H2O [extracellular] + ATP [cytosol] + Mg [extracellular] => ADP [cytosol] + Phosphate [cytosol] + H+ [cytosol] + Mg [cytosol]

19. Thiamine Transport Via Abc System, EC 7.6.2.p
   Thiamin [extracellular] + H2O [extracellular] + ATP [cytosol] => ADP [cytosol] + Phosphate [cytosol] + H+ [cytosol] + Thiamin [cytosol]

20. Rxnbwi-115367.Ce
   Co2+ [extracellular] + H2O [extracellular] + ATP [cytosol] <=> ADP [cytosol] + Phosphate [cytosol] + H+ [cytosol] + Co2+ [cytosol]

21. D-Glucose-ABC transport, EC 7.5.2.-
   D-Glucose [extracellular] + H2O [extracellular] + ATP [cytosol] => ADP [cytosol] + Phosphate [cytosol] + D-Glucose [cytosol] + H+ [cytosol]

22. Nonpolar-Amino-Acid-Transporting Atpase, EC 3.6.3.22
   H2O [extracellular] + ATP [cytosol] + L-Tryptophan [extracellular] => ADP [cytosol] + Phosphate [cytosol] + L-Tryptophan [cytosol] + H+ [cytosol]

23. Atp Phosphohydrolase (Polar-Amino-Acid-Importing), EC 3.6.3.21
   L-Threonine [extracellular] + H2O [extracellular] + ATP [cytosol] => ADP [cytosol] + Phosphate [cytosol] + H+ [cytosol] + L-Threonine [cytosol]

24. aspartate-glutamate peroxisomal shuttle
   L-Glutamate [extracellular] + L-Aspartate [extracellular] <=> L-Glutamate [cytosol] + L-Aspartate [cytosol]

25. -
   L-Glutamate [extracellular] + L-Proline [extracellular] <=> L-Glutamate [cytosol] + L-Proline [cytosol]

26. Atp Phosphohydrolase (Polar-Amino-Acid-Importing), EC 3.6.3.21
   L-Lysine [extracellular] + H2O [extracellular] + ATP [cytosol] => ADP [cytosol] + Phosphate [cytosol] + L-Lysine [cytosol] + H+ [cytosol]

27. Cotransport of L-histidine and H+
   2 H+ [extracellular] + 2 L-Histidine [extracellular] <=> 2 H+ [cytosol] + 2 L-Histidine [cytosol]

28. sodium independent glutamine/arginine exchange
   L-Arginine [extracellular] + L-Glutamine [extracellular] <=> L-Arginine [cytosol] + L-Glutamine [cytosol]

29. Cotransport of L-phenylalanine and H+
   2 L-Phenylalanine [extracellular] + 2 H+ [extracellular] <=> 2 L-Phenylalanine [cytosol] + 2 H+ [cytosol]

30. ATP phosphohydrolase (polar-amino-acid-importing), EC 3.6.3.21
   H2O [extracellular] + ATP [cytosol] + L-Tyrosine [extracellular] => ADP [cytosol] + Phosphate [cytosol] + H+ [cytosol] + L-Tyrosine [cytosol]

31. Cotransport of L-cysteine and H+
   2 H+ [extracellular] + 2 L-Cysteine [extracellular] <=> 2 H+ [cytosol] + 2 L-Cysteine [cytosol]

32. Trans-Rxnbwi-115637.Ce.Maizeexp.Ile_Ile
   H+ [extracellular] + L-Isoleucine [extracellular] <=> H+ [cytosol] + L-Isoleucine [cytosol]

33. Cotransport of L-alanine and H+
   2 L-Alanine [extracellular] + 2 H+ [extracellular] <=> 2 L-Alanine [cytosol] + 2 H+ [cytosol]

34. L-asparagine transport via ABC system (periplasm), EC 3.6.3.21
   H2O [extracellular] + ATP [cytosol] + L-Asparagine [extracellular] => ADP [cytosol] + Phosphate [cytosol] + H+ [cytosol] + L-Asparagine [cytosol]

35. Cotransport of L-glycine and H+
   2 Glycine [extracellular] + 2 H+ [extracellular] <=> 2 Glycine [cytosol] + 2 H+ [cytosol]

36. Cotransport of L-serine and H+
   2 L-Serine [extracellular] + 2 H+ [extracellular] <=> 2 L-Serine [cytosol] + 2 H+ [cytosol]

Subsystem: Transport